2702.479 (emmamglass/bacterialvaginosis_interactions), a genome-scale metabolic model of Gardnerella vaginalis: subsystems with one or two reactions
The model file names no subsystems; reactions are grouped by the subsystem or pathway that their identifiers have in BiGG, VMH, KEGG or MetaCyc, so a group may be only a fragment of its pathway.
The model names genes by KEGG entries, such as gvg:HMPREF0421_20560. These are probably homologs, not this organism's own genes.

- 1-4-Dihydroxy-2-naphthoate + Phytyl diphosphate → Demethylphylloquinone + CO2 + PPi + 2 H+ in the cytosol. rxn04673 (EC 2.5.1.-), encoded by gvg:HMPREF0421_20560 or gvh:HMPREF9231_0993.
- L-Tyrosine + 2-Oxoglutarate ⇌ L-Glutamate + p-hydroxyphenylpyruvate in the cytosol. Tyrosine Transaminase (EC 2.6.1.1, 2.6.1.5, 2.6.1.57), encoded by gvh:HMPREF9231_0222 or gvh:HMPREF9231_1230.
Subsystem: Ubiquinone and other terpenoid-quinone biosynthesis

- H2CO3 + H+ ⇌ H2O + CO2 in the cytosol. Carbonic acid hydro-lyase (EC 4.2.1.1), encoded by cyj:Cyan7822_5776 or gvh:HMPREF9231_0030.
Subsystem: cyanate degradation

- Estrone 3-sulfate + H2O → Estrone + Sulfate + H+ in the cytosol. Estrone 3-sulfate sulfohydrolase (EC 3.1.6.1, 3.1.6.2), encoded by vir:X953_15095.
Subsystem: Steroid hormone biosynthesis

- ribose-5-phosphate + Aminofructose 6-phosphate ⇌ Iminoerythrose 4-phosphate + Sedoheptulose7-phosphate in the cytosol. 1-deoxy-1-imino-D-erythrose 4-phosphate synthase (EC 2.2.1.1), encoded by gva:HMPREF0424_0902 or apv:Apar_0129.
Subsystem: Biosynthesis of ansamycins

- Alkanesulfonate + O2 + FMNH2 ⇌ FMN + Sulfite + RCHO + H2O in the cytosol. alkanesulfonate, reduced-FMN:oxygen oxidoreductase (EC 1.14.14.5), encoded by pam:PANA_1376.
Subsystem: Sulfur metabolism

- L-Alanine ⇌ D-Alanine in the cytosol. ALAR (EC 5.1.1.1), encoded by rrs:RoseRS_2559 or gvg:HMPREF0421_20911.
- ATP + 2 D-Alanine → ADP + Phosphate + H+ + Ala-Ala in the cytosol. ALAALAr (EC 6.3.2.4), encoded by gvh:HMPREF9231_1243.
Subsystem: D-Alanine metabolism

- Ribose ⇌ beta-D-Ribofuranose in the cytosol. D-Ribose Pyranase (EC 5.-.-.-, 5.4.99.-, 5.4.99.62), encoded by gvg:HMPREF0421_20201.
Subsystem: ribose phosphorylation

- BIOT + ATP → Biotinyl-5-AMP + PPi in the cytosol. Biotin:CoA ligase (AMP-forming) (EC 6.2.1.11, 6.3.4.10, 6.3.4.11), encoded by dga:DEGR_01000.
- Apo-[carboxylase] + Biotinyl-5-AMP ⇌ Holo-[carboxylase] + AMP + 2 H+ in the cytosol. Biotinyl-5'-AMP:apo-[carboxylase] ligase (AMP-forming) (EC 6.3.4.10, 6.3.4.11, 6.3.4.15), encoded by dga:DEGR_01000.
Subsystem: Biotin metabolism

- L-Malate ⇌ Fumarate + H2O in the cytosol. Fumarate Hydratase (EC 4.2.1.2), encoded by ccv:CCV52592_0433.
- Succinate + Q ⇌ QH2 + Fumarate in the cytosol. Complex_II (EC 1.3.5.1), encoded by gvh:HMPREF9231_0611 or gvh:HMPREF9231_0988.
Subsystem: Citrate cycle (TCA cycle)

- Glycerone + Phosphoenolpyruvate → Pyruvate + Glycerone-phosphate in the cytosol. Phosphoenolpyruvate:glycerone phosphotransferase (EC 2.7.1.121), encoded by labt:FIU93_29430.
Subsystem: glycerol degradation V

- L-Valine + Pyruvate ⇌ 3-Methyl-2-oxobutanoate + L-Alanine in the cytosol. Valine--Pyruvate Aminotransferase (EC 2.6.1.66), encoded by gvg:HMPREF0421_20798 or gvh:HMPREF9231_0108.
Subsystem: Valine, leucine and isoleucine biosynthesis

- Molybdate + 5'-O-{[({[(5aR,8R,9aR)-2-amino-4-oxo-6-sulfanyl-7-sulfido-3,5,5a,8,9a,10-hexahydro-4H-pyrano[3,2-g]pteridin-8-yl]methoxy}phosphinato)oxy]phosphinato}adenosine + H+ ⇌ Mo-molybdopterin + H2O + AMP in the cytosol. Adenylyl-Molybdopterin:Molybdate Molybdate Transferase (Amp-Forming) (EC 2.10.1.1), encoded by lxl:KDY119_02433 or aai:AARI_04680 or iva:Isova_2221.
Subsystem: molybdenum cofactor biosynthesis

- Chloroacetic acid + H2O ⇌ Cl- + Glycolate + H+ in the cytosol. Chloroacetic acid halidohydrolase (EC 3.8.1.2, 3.8.1.3), encoded by gvg:HMPREF0421_20683.
Subsystem: Chlorocyclohexane and chlorobenzene degradation

- 3-Oxostearoyl-CoA + NADPH + H+ ⇌ 3-Hydroxystearoyl-CoA + NADP in the cytosol. rxn07573 (EC 1.1.1.-), encoded by dwd:DSCW_59060 or gvh:HMPREF9231_0565.
Subsystem: Biosynthesis of unsaturated fatty acids

- Pyridoxol + NADP ⇌ Pyridoxal + NADPH + H+ in the cytosol. PYRIDOXINE-4-DEHYDROGENASE-RXN (EC 1.1.1.65), encoded by gvg:HMPREF0421_20336.
- Pyridoxal phosphate + H2O → Pyridoxal + Phosphate in the cytosol. pyridoxal-5'-phosphate phosphohydrolase (EC 3.1.3.74), no gene assigned.
Subsystem: Vitamin B6 metabolism

- CO2 + 3 H+ + Reducedferredoxin ⇌ CO + H2O + Oxidizedferredoxin in the cytosol. carbon-monoxide,water:ferredoxin oxidoreductase (EC 1.2.7.4), encoded by cthm:CFE_0172.
- Glycerone-phosphate + Glyceraldehyde3-phosphate ⇌ D-fructose-1,6-bisphosphate in the cytosol. Fructose-Bisphosphate Aldolase, Putative (EC 4.1.2.13), encoded by gvh:HMPREF9231_1338.
Subsystem: Methane metabolism

- 4-Oxobutanoate + NADH + H+ ⇌ 4-Hydroxybutanoate + NAD in the cytosol. 4-Hydroxybutanoate:NAD+ oxidoreductase (EC 1.1.1.61, 1.2.1.16), encoded by gva:HMPREF0424_0561.
- Butanal + NAD + CoA ⇌ NADH + H+ + Butyryl-CoA in the cytosol. butanal dehydrogenase (EC 1.2.1.10, 1.2.1.57, 1.2.1.87), encoded by gvg:HMPREF0421_21285.
Subsystem: Butanoate metabolism

- 5-Methylthioadenosine + H2O + H+ ⇌ 5'-Deoxy-5'-methylthioinosine + NH3 in the cytosol. S-Methyl-5'-Thioadenosine Amidohydrolase (EC 3.5.4.31), encoded by ddl:Desdi_2652.
Subsystem: S-methyl-5'-thioadenosine degradation III

- 2 Acetyl-CoA ⇌ Acetoacetyl-CoA + CoA in the cytosol. Acetyl-Coa C-Acyltransferase, Putative / 3-Ketoacyl-Coa Thiolase, Putative (EC 2.3.1.9), encoded by gvg:HMPREF0421_21107.
- 1-Alcohol + NAD ⇌ NADH + H+ + RCHO in the cytosol. primary_alcohol:NAD+ oxidoreductase (EC 1.1.1.1, 1.1.1.71), encoded by gvg:HMPREF0421_21285.
Subsystem: Fatty Acid Degradation

- Butyryl-CoA + Acetyl-CoA ⇌ 3-Oxohexanoyl-CoA + CoA in the cytosol. Acetyl-Coa C-Acyltransferase, Putative / 3-Ketoacyl-Coa Thiolase, Putative (EC 2.3.1.16, 2.3.1.9), encoded by gvg:HMPREF0421_21107.
Subsystem: Fatty acid elongation

- (4S,7R)-4-Isopropenyl-7-methyl-2-oxo-oxepanone + H2O → (3S)-6-Hydroxy-3-isopropenyl-heptanoate + H+ in the cytosol. 4-isopropenyl-7-methyloxepan-2-one lactonohydrolase (EC 3.1.1.83), encoded by lmoi:VV02_08280.
Subsystem: Limonene and pinene degradation

- 2-Oxepanone + H2O → 6-Hydroxyhexanoate + H+ in the cytosol. epsilon-Caprolactone lactonohydrolase (EC 3.1.1.-, 3.1.1.17), encoded by lmoi:VV02_08280.
Subsystem: Caprolactam degradation

- GM2 + H2O ⇌ N-Acetyl-beta-D-galactosamine + GM3 in the cytosol. N-Acetyl-D-galactosaminyl-(N-acetylneuraminyl)-D-galactosyl-D- glucosylceramide N-acetylhexosaminohydrolase (EC 3.2.1.52), encoded by vig:BKP57_05100 or air:NCTC12972_01135 or gdj:Gdia_1396.
Subsystem: Glycosphingolipid biosynthesis - ganglio series

- Glu-tRNA(Gln) + H2O + ATP + L-Glutamine ⇌ Gln-tRNA(Gln) + ADP + Phosphate + L-Glutamate + H+ in the cytosol. Glu-Trna(Gln):L-Glutamine Amido-Ligase(Adp-Forming) (EC 6.3.5.7), encoded by gva:HMPREF0424_0106 or gvg:HMPREF0421_20065 or gvg:HMPREF0421_20064.
- Asn-tRNA(Asn) + ADP + Phosphate + L-Glutamate + 2 H+ ⇌ Asp-tRNA(Asn) + H2O + ATP + L-Glutamine in the cytosol. Asp-tRNA(Asn):L-glutamine amido-ligase (ADP-forming) (EC 6.3.5.6), encoded by gva:HMPREF0424_0106 or gvg:HMPREF0421_20065 or gvg:HMPREF0421_20064.
Subsystem: Aminoacyl-tRNA biosynthesis

- NADPH + FMN + H+ ⇌ NADP + FMNH2 in the cytosol. FMN reductase (EC 1.5.1.-, 1.5.1.29, 1.5.1.38), encoded by gvh:HMPREF9231_0112.
Subsystem: Butirosin and neomycin biosynthesis

- UDP-N-acetylglucosamine + Undecaprenylphosphate ⇌ Undecaprenyl diphospho N-acetyl-glucosamine + UMP in the cytosol. Udp-N-Acetyl-D-Glucosamine:Undecaprenyl-Phosphate N-Acetyl-D-Glucosamine Phosphotransferase (EC 2.7.8.33), encoded by gvg:HMPREF0421_20944.
Subsystem: enterobacterial common antigen biosynthesis

- Aldophosphamide + GSH ⇌ 4-Glutathionyl cyclophosphamide + H2O in the cytosol. 4-Glutathionyl Cyclophosphamide Hydrolase (EC 2.5.1.18), encoded by abs:AZOBR_p1130155.
Subsystem: Drug metabolism - cytochrome P450

- 3-Ketolactose + H2O ⇌ 3-Keto-beta-D-galactose + beta-D-Glucose in the cytosol. 3-Ketolactose Hydrolase (EC 3.2.1.23), encoded by ttm:Tthe_1930 or gvh:HMPREF9231_1385 or alus:STSP2_02529 or lrs:PX52LOC_03356.
Subsystem: lactose degradation II

- H2O + (R)-Prunasin ⇌ Mandelonitrile + ALPHA-D-GLUCOSE in the cytosol. (R)-Prunasin beta-D-glucohydrolase (EC 3.2.1.118), encoded by now:GBF35_11770.
- (R)-Prunasin + ALPHA-D-GLUCOSE ⇌ (R)-Amygdalin + H2O in the cytosol. amygdalin beta-glucosidase (EC 3.2.1.117), encoded by now:GBF35_11770.
Subsystem: Cyanoamino acid metabolism

- beta-D-Glucosyl-2-coumarinate + H2O ⇌ 2-Coumarinate + beta-D-Glucose in the cytosol. Beta-D-Glucosyl-2-Coumarinate Glucohydrolase (EC 3.2.1.21), encoded by now:GBF35_11770.
Subsystem: Phenylpropanoid biosynthesis

- Serotonin + Acetyl-CoA → N-Acetylserotonin + CoA + H+ in the cytosol. Acetyl-CoA:aralkylamine N-acetyltransferase (EC 2.3.1.87), encoded by sff:FOB90_08355.
- Indole-3-acetamide + H2O → Indoleacetate + NH3 in the cytosol. Indole Acetamide Hydrolase (EC 3.5.1.4), encoded by lagg:B0E33_10030.
Subsystem: Tryptophan metabolism

- (2-Naphthyl)methanol + NAD ⇌ 2-Naphthaldehyde + NADH + H+ in the cytosol. Alcohol:Nad+ Oxidoreductase (EC 1.1.1.1), encoded by gvg:HMPREF0421_21285.
- 1-Naphthalenemethanol + NAD ⇌ 1-Naphthaldehyde + NADH + H+ in the cytosol. 1-Hydroxymethylnaphthalene:Nad+ Oxidoreductase (EC 1.1.1.1), encoded by gvg:HMPREF0421_21285.
Subsystem: Naphthalene degradation

- imidazole acetol-phosphate + L-Glutamate ⇌ L-histidinol-phosphate + 2-Oxoglutarate in the cytosol. 5-Amino-2-oxopentanoate:2-oxoglutarate aminotransferase (EC 2.6.1.9), encoded by gvh:HMPREF9231_0222.
Subsystem: Histidine metabolism

- R-S-Cysteinylglycine + H2O ⇌ R-S-Alanine + Glycine in the cytosol. Cytosol Aminopeptidase (EC 3.4.11.1, 3.4.11.2, 3.4.11.23), encoded by gvh:HMPREF9231_0348.
- Cys-Gly + H2O ⇌ Glycine + L-Cysteine in the cytosol. L-cysteinylglycine dipeptidase (EC 3.4.11.1, 3.4.11.2, 3.4.11.23), encoded by gvh:HMPREF9231_0348.
Subsystem: Glutathione metabolism

- O-Acetyl-L-serine + Selenide ⇌ Selenocysteine + Acetate in the cytosol. O3-Acetyl-L-serine acetate-lyase (adding hydrogen sulfide) (EC 2.5.1.47), encoded by pfla:Pflav_073950 or gvh:HMPREF9231_0553.
Subsystem: superpathway of seleno-compound metabolism

- Acrylamide + H2O → Acrylate + NH3 in the cytosol. Acrylamidase (EC 3.5.1.4), encoded by lagg:B0E33_10030.
Subsystem: Styrene degradation

- L-Ascorbate + Protein N-pros-phosphohistidine ⇌ L-Ascorbate 6-phosphate + Protein histidine in the cytosol. rxn07486 (EC 2.7.1.69), encoded by gvh:HMPREF9231_0676.
Subsystem: Ascorbate and aldarate metabolism

- H2O + Acetyl-CoA + Acetoacetyl-CoA → CoA + H+ + HMG-CoA in the cytosol. Hydroxymethylglutaryl Coa Synthase, Mitochondrial (EC 2.3.3.10, 4.1.3.5), encoded by gvg:HMPREF0421_21109.
Subsystem: Synthesis and degradation of ketone bodies

- Inositol 1-phosphate + H2O → Phosphate + L-Inositol in the cytosol. 1D-myo-Inositol 1-phosphate phosphohydrolase (EC 3.1.3.25), encoded by gvg:HMPREF0421_20796.
- Inositol 4-phosphate + H2O → Phosphate + L-Inositol in the cytosol. 1D-myo-Inositol 4-phosphate phosphohydrolase (EC 3.1.3.25), encoded by gvg:HMPREF0421_20796.
Subsystem: Inositol phosphate metabolism

- L-Lysine + 2 L-Threonine + L-2,4-Diaminobutyrate + 2 N5-formyl-N5-hydroxy-L-ornithine + 11 ATP + L-Glutamate + L-Arginine + 2 L-Serine + L-Tyrosine ⇌ ferribactin + H2O + 11 PPi + 11 AMP + 22 H+ in the cytosol. rxn42091_c, no gene assigned.
- 2 N5-formyl-N5-hydroxy-L-ornithine + L-Glutamate + L-Lysine + L-Arginine + 2 L-Serine + L-Tyrosine + 2 L-Threonine + L-2,4-Diaminobutyrate ⇌ ferribactin + 12 H2O in the cytosol. RXN-11126, no gene assigned.
Subsystem: pyoverdine I biosynthesis

- NADH-P-OR-NOP + O2 + 3 H+ + Anthranilate ⇌ Catechol + NAD(P)+ + CO2 + NH3 in the cytosol. Anthranilate Hydroxylase (EC 1.14.12.1), no gene assigned.
Subsystem: indole-3-acetate degradation

- Pyruvate + Hypotaurine ⇌ 2-sulfinoacetaldehyde + L-Alanine in the cytosol. rxn42436_c (EC 2.6.1.77), no gene assigned.
- 2-sulfinoacetaldehyde + H2O ⇌ Acetaldehyde + Sulfite in the cytosol. rxn44232_c, no gene assigned.
Subsystem: hypotaurine degradation

- Dehydrosqualene → 4,4'-Diaponeurosporene + 6 H+ in the cytosol. 4,4'-Diapophytoene:Fad Oxidoreductase (EC 1.3.8.2), no gene assigned.
- 3 FADH2 + 4,4'-Diaponeurosporene → 3 FAD + Dehydrosqualene in the cytosol. 4,4'-Diapophytoene:Fad Oxidoreductase (EC 1.3.8.o), no gene assigned.
Subsystem: Carotenoid biosynthesis

- 6 Oxidized-ferredoxins + 3 H2O + H2S ⇌ 6 Reduced-ferredoxins + 6 H+ + Sulfite in the cytosol. SULFITE-REDUCTASE-FERREDOXIN-RXN (EC 1.8.7.1), no gene assigned.
Subsystem: assimilatory sulfate reduction II

- UDP-N-acetyl-D-mannosamine + Undecaprenyl diphospho N-acetyl-glucosamine ⇌ N-Acetyl-beta-D-mannosaminyl-1,4-N-acetyl-D- glucosaminyldiphosphoundecaprenol + UDP in the cytosol. Udp-N-Acetyl-D-Mannosamine:N-Acetyl-Beta-D-Glucosaminyldiphosphoundecaprenol Beta-1,4-N-Acetylmannosaminyltransferase (EC 2.4.1.187), no gene assigned.
Subsystem: poly(ribitol phosphate) wall teichoic acid biosynthesis I (B. subtilis)

- strcoa + Glycerol-3-phosphate ⇌ 1-octadecanoyl-sn-glycerol 3-phosphate + CoA in the cytosol. Acyl-Coa:Sn-Glycerol-3-Phosphate 1-O-Acyltransferase (EC 2.3.1.15), no gene assigned.
Subsystem: superpathway of phospholipid biosynthesis I (bacteria)

- Galactinol + Stachyose ⇌ Verbascose + L-Inositol in the cytosol. RXN-8284 (EC 2.4.1.-), no gene assigned.
Subsystem: ajugose biosynthesis I (galactinol-dependent)

- fructoselysine + ATP ⇌ Fructoselysine 6-phosphate + ADP + H+ in the cytosol. rxn11510 (EC 2.7.1.-, 2.7.1.218), no gene assigned.
Subsystem: fructoselysine and psicoselysine degradation

- Nitrite [extracellular] + Nitrate [extracellular] ⇌ Nitrate [cytosol] + Nitrite [cytosol]. nitrate transport in via nitrite antiport, no gene assigned.
Subsystem: nitrate reduction I (denitrification)

- 3 H+ + H2S + L-Aspartate4-semialdehyde + 2 Reduced-ferredoxins ⇌ H2O + Homocysteine + 2 Oxidized-ferredoxins in the cytosol. rxn41427_c (EC 2.8.1.m), no gene assigned.
Subsystem: L-methionine biosynthesis IV (archaea)

- 16 H2O + 16 ATP + N2 + 4 Reduced-flavodoxins ⇌ 16 ADP + 16 Phosphate + 2 NH3 + 6 H+ + H2 + 4 Oxidized-flavodoxins in the cytosol. rxn46323_c (EC 1.19.6.1), no gene assigned.
Subsystem: nitrogen fixation II (flavodoxin)

- L-Threonine ⇌ H2O + 2-Aminobut-2-enoate in the cytosol. rxn45899_c, no gene assigned.
Subsystem: superpathway of branched chain amino acid biosynthesis

- L-Alanine + 3-Oxopropanoate ⇌ Pyruvate + beta-Alanine in the cytosol. L-Alanine:3-Oxopropanoate Aminotransferase (EC 2.6.1.18), no gene assigned.
Subsystem: beta-Alanine metabolism

- 16 H2O + 16 ATP + N2 + 8 Reduced-ferredoxins ⇌ 16 ADP + 16 Phosphate + 2 NH3 + 6 H+ + H2 + 8 Oxidized-ferredoxins in the cytosol. NITROGENASE-RXN (EC 1.18.6.1), no gene assigned.
Subsystem: nitrogen fixation I (ferredoxin)

- 2 Fe2+ [extracellular] ⇌ 2 Fe2+ [cytosol]. RXN-9458.ce, no gene assigned.
Subsystem: iron reduction and absorption

- 2 NO ⇌ O2 + N2 in the cytosol. R09996, no gene assigned.
Subsystem: nitrite-dependent anaerobic methane oxidation

- (2S)-2,3-bis{[(3R,7R,11R)-3,7,11,15-tetramethylhexadecyl]oxy}propyl phosphate + 8 NAD(P)+ ⇌ 2,3-Bis-O-(geranylgeranyl)glycerol 1-phosphate + 8 H+ + 8 NADH-P-OR-NOP in the cytosol. rxn46348_c (EC 1.3.1.101), no gene assigned.
Subsystem: archaetidylserine and archaetidylethanolamine biosynthesis

- NAD + 2 H2 + 2 Oxidized-ferredoxins ⇌ NADH + 3 H+ + 2 Reduced-ferredoxins in the cytosol. bifurcating [FeFe] hydrogenase (EC 1.12.1.4), no gene assigned.
Subsystem: hydrogen production I

- D-Glucose [extracellular] + H+ [extracellular] ⇌ D-Glucose [cytosol] + H+ [cytosol]. D-glucose transport in via proton symport, no gene assigned.
Subsystem: 1,3-propanediol biosynthesis (engineered)